A KEGG organism pathway
Organism: Klebsiella pneumoniae 30660/NJST258_1 (Prokaryotes > Bacteria > Enterobacteria > Klebsiella) (part 3 of 3)
Derived from the reference map by orthology, which does not show that the pathway is active here.

## Further reactions
(R)-Lactate <=> Pyruvate. (R)-Lactate + NAD+ <=> Pyruvate + NADH + H+ (R00704, EC 1.1.1.28). Catalysed by D-lactate dehydrogenase (quinone): KPNJ1_01789; D-lactate dehydrogenase: KPNJ1_03042.
Ethanol <=> Acetaldehyde. Ethanol + NADP+ <=> Acetaldehyde + NADPH + H+ (R00746, EC 1.1.1.2). Catalysed by alcohol/geraniol dehydrogenase (NADP+): KPNJ1_04923; alcohol dehydrogenase (NADP+): KPNJ1_00089.
Ethanol <=> Acetaldehyde. Ethanol + NAD+ <=> Acetaldehyde + NADH + H+ (R00754, EC 1.1.1.1). Catalysed by alcohol dehydrogenase: KPNJ1_05391; S-(hydroxymethyl)glutathione dehydrogenase / alcohol dehydrogenase: KPNJ1_02518; alcohol dehydrogenase: KPNJ1_01548; acetaldehyde dehydrogenase / alcohol dehydrogenase: KPNJ1_02248; alcohol dehydrogenase, propanol-preferring: KPNJ1_02625.
D-Fructose 1-phosphate <=> Glycerone phosphate. D-Fructose 1-phosphate <=> Glycerone phosphate + D-Glyceraldehyde (R02568, EC 4.1.2.13). Catalysed by fructose-bisphosphate aldolase, class II: KPNJ1_00881, KPNJ1_04349, KPNJ1_05402; fructose-bisphosphate aldolase, class I: KPNJ1_01810.
D-Glucose 1-phosphate <=> alpha-D-Glucose. D-Glucose 1-phosphate + H2O <=> alpha-D-Glucose + Orthophosphate (R00947, EC 3.1.3.10). Catalysed by glucose-1-phosphatase: KPNJ1_03501; glucose-1-phosphatase: KPNJ1_05421.
alpha-D-Glucose <=> beta-D-Glucose (R01602, EC 5.1.3.3). Catalysed by aldose 1-epimerase: KPNJ1_03823.
beta-D-Glucose <=> beta-D-Glucose 6-phosphate. ATP + beta-D-Glucose <=> ADP + beta-D-Glucose 6-phosphate (R01600, EC 2.7.1.2). Catalysed by glucokinase: KPNJ1_01597.
alpha-D-Glucose <=> alpha-D-Glucose 6-phosphate. ATP + alpha-D-Glucose <=> ADP + alpha-D-Glucose 6-phosphate (R01786, EC 2.7.1.2). Catalysed by glucokinase: KPNJ1_01597.
D-Glucose 1-phosphate <=> alpha-D-Glucose 6-phosphate (R00959, EC 5.4.2.2). Catalysed by phosphoglucomutase: KPNJ1_03873.
Butanal <=> Butanoyl-CoA. Butanal + CoA + NAD+ <=> Butanoyl-CoA + NADH + H+ (R01172, EC 1.2.1.10). Catalysed by acetaldehyde dehydrogenase / alcohol dehydrogenase: KPNJ1_02248; acetaldehyde dehydrogenase: KPNJ1_02344.
myo-Inositol <=> 2,4,6/3,5-Pentahydroxycyclohexanone. myo-Inositol + NAD+ <=> 2,4,6/3,5-Pentahydroxycyclohexanone + NADH + H+ (R01183, EC 1.1.1.18). Catalysed by myo-inositol 2-dehydrogenase / D-chiro-inositol 1-dehydrogenase: KPNJ1_04105, KPNJ1_04931.
2,4,6/3,5-Pentahydroxycyclohexanone <=> 3D-3,5/4-Trihydroxycyclohexane-1,2-dione. 2,4,6/3,5-Pentahydroxycyclohexanone <=> 3D-3,5/4-Trihydroxycyclohexane-1,2-dione + H2O (R02782, EC 4.2.1.44). Catalysed by inosose dehydratase: KPNJ1_02690, KPNJ1_04108, KPNJ1_04929.
3D-3,5/4-Trihydroxycyclohexane-1,2-dione <=> 5-Deoxy-D-glucuronate. 3D-3,5/4-Trihydroxycyclohexane-1,2-dione + H2O <=> 5-Deoxy-D-glucuronate (R08603, EC 3.7.1.22). Catalysed by 3D-(3,5/4)-trihydroxycyclohexane-1,2-dione acylhydrolase (decyclizing): KPNJ1_04932.
5-Deoxy-D-glucuronate <=> 2-Deoxy-5-keto-D-gluconic acid (R08503, EC 5.3.1.30). Catalysed by 5-deoxy-glucuronate isomerase: KPNJ1_04942.
2-Deoxy-5-keto-D-gluconic acid <=> 2-Deoxy-5-keto-D-gluconic acid 6-phosphate. 2-Deoxy-5-keto-D-gluconic acid + ATP <=> 2-Deoxy-5-keto-D-gluconic acid 6-phosphate + ADP (R05661, EC 2.7.1.92). Catalysed by 5-dehydro-2-deoxygluconokinase: KPNJ1_04933.
Benzoyl phosphate <=> Benzoate. Benzoyl phosphate + H2O <=> Benzoate + Orthophosphate (R01421, EC 3.6.1.7). Catalysed by acylphosphatase: KPNJ1_03526.
D-Glucuronate <=> D-Fructuronate (R01482, EC 5.3.1.12). Catalysed by glucuronate isomerase: KPNJ1_00639.
Pyridoxine <=> Pyridoxal. Pyridoxine + NADP+ <=> Pyridoxal + NADPH + H+ (R01708, EC 1.1.1.65). Catalysed by pyridoxine 4-dehydrogenase: KPNJ1_00970.
Pyridoxamine <=> Pyridoxal. Pyridoxamine + H2O + Oxygen <=> Pyridoxal + Ammonia + Hydrogen peroxide (R01710, EC 1.4.3.5). Catalysed by pyridoxamine 5'-phosphate oxidase: KPNJ1_02493.
Pyridoxine <=> Pyridoxal. Pyridoxine + Oxygen <=> Pyridoxal + Hydrogen peroxide (R01711, EC 1.4.3.5). Catalysed by pyridoxamine 5'-phosphate oxidase: KPNJ1_02493.
L-Homoserine <=> O-Phospho-L-homoserine. ATP + L-Homoserine <=> ADP + O-Phospho-L-homoserine (R01771, EC 2.7.1.39). Catalysed by homoserine kinase: KPNJ1_04743.
O-Phospho-L-homoserine <=> L-Threonine. O-Phospho-L-homoserine + H2O <=> L-Threonine + Orthophosphate (R01466, EC 4.2.3.1). Catalysed by threonine synthase: KPNJ1_04742.
L-Threonine <=> Glycine. L-Threonine <=> Glycine + Acetaldehyde (R00751, EC 4.1.2.48). Catalysed by threonine aldolase: KPNJ1_03621.
L-Homoserine <=> L-Aspartate 4-semialdehyde. L-Homoserine + NAD+ <=> L-Aspartate 4-semialdehyde + NADH + H+ (R01773, EC 1.1.1.3). Catalysed by bifunctional aspartokinase / homoserine dehydrogenase 1: KPNJ1_04744; bifunctional aspartokinase / homoserine dehydrogenase 2: KPNJ1_05362.
L-Homoserine <=> L-Aspartate 4-semialdehyde. L-Homoserine + NADP+ <=> L-Aspartate 4-semialdehyde + NADPH + H+ (R01775, EC 1.1.1.3). Catalysed by bifunctional aspartokinase / homoserine dehydrogenase 1: KPNJ1_04744; bifunctional aspartokinase / homoserine dehydrogenase 2: KPNJ1_05362.
L-Homoserine <=> O-Succinyl-L-homoserine. Succinyl-CoA + L-Homoserine <=> CoA + O-Succinyl-L-homoserine (R01777, EC 2.3.1.46). Catalysed by homoserine O-succinyltransferase/O-acetyltransferase: KPNJ1_05201.
Pectin <=> Pectate. Pectin + n H2O <=> n Methanol + Pectate (R02362, EC 3.1.1.11). Catalysed by pectinesterase: KPNJ1_03798.
4-(4-Deoxy-alpha-D-gluc-4-enuronosyl)-D-galacturonate <=> 5-Dehydro-4-deoxy-D-glucuronate. 4-(4-Deoxy-alpha-D-gluc-4-enuronosyl)-D-galacturonate <=> 2 5-Dehydro-4-deoxy-D-glucuronate (R04382, EC 4.2.2.6). Catalysed by oligogalacturonide lyase: KPNJ1_00976.
L-Rhamnose <=> L-Rhamnulose (R02437, EC 5.3.1.14). Catalysed by L-rhamnose isomerase: KPNJ1_05385.
L-Rhamnulose <=> L-Rhamnulose 1-phosphate. ATP + L-Rhamnulose <=> ADP + L-Rhamnulose 1-phosphate (R03014, EC 2.7.1.5). Catalysed by rhamnulokinase: KPNJ1_05384.
L-Rhamnulose 1-phosphate <=> (S)-Lactaldehyde + Glycerone phosphate. L-Rhamnulose 1-phosphate <=> Glycerone phosphate + (S)-Lactaldehyde (R02263, EC 4.1.2.19). Catalysed by rhamnulose-1-phosphate aldolase: KPNJ1_05386.
(S)-Lactaldehyde <=> (S)-Lactate. (S)-Lactaldehyde + NAD+ + H2O <=> (S)-Lactate + NADH + H+ (R01446, EC 1.2.1.22). Catalysed by lactaldehyde dehydrogenase / glycolaldehyde dehydrogenase: KPNJ1_02992.
(S)-Lactate <=> Pyruvate. (S)-Lactate + NAD+ <=> Pyruvate + NADH + H+ (R00703, EC 1.1.1.27). Catalysed by L-lactate dehydrogenase: KPNJ1_02862.
L-Rhamnonate <=> 2-Dehydro-3-deoxy-L-rhamnonate. L-Rhamnonate <=> 2-Dehydro-3-deoxy-L-rhamnonate + H2O (R03774, EC 4.2.1.90). Catalysed by L-rhamnonate dehydratase: KPNJ1_01695.
2-Dehydro-3-deoxy-L-rhamnonate <=> (S)-Lactaldehyde. 2-Dehydro-3-deoxy-L-rhamnonate <=> (S)-Lactaldehyde + Pyruvate (R02261, EC 4.1.2.53). Catalysed by 2-dehydro-3-deoxy-L-rhamnonate aldolase: KPNJ1_01698.
D-Mannonate <=> D-Fructuronate. D-Mannonate + NAD+ <=> D-Fructuronate + NADH + H+ (R02454, EC 1.1.1.57). Catalysed by fructuronate reductase: KPNJ1_02887.
4-Hydroxyphenylacetate <=> 3,4-Dihydroxyphenylacetate. 4-Hydroxyphenylacetate + Oxygen + NADH + H+ <=> 3,4-Dihydroxyphenylacetate + NAD+ + H2O (R02698, EC 1.14.14.9). Catalysed by 4-hydroxyphenylacetate 3-monooxygenase: KPNJ1_04832; flavin reductase (NADH): KPNJ1_04833.
N-Succinyl-LL-2,6-diaminoheptanedioate <=> LL-2,6-Diaminoheptanedioate. N-Succinyl-LL-2,6-diaminoheptanedioate + H2O <=> Succinate + LL-2,6-Diaminoheptanedioate (R02734, EC 3.5.1.18). Catalysed by succinyl-diaminopimelate desuccinylase: KPNJ1_01529.
LL-2,6-Diaminoheptanedioate <=> meso-2,6-Diaminoheptanedioate (R02735, EC 5.1.1.7). Catalysed by diaminopimelate epimerase: KPNJ1_05288.
meso-2,6-Diaminoheptanedioate <=> L-Lysine. meso-2,6-Diaminoheptanedioate <=> L-Lysine + CO2 (R00451, EC 4.1.1.20). Catalysed by diaminopimelate decarboxylase: KPNJ1_00991.
Oxamate + Carbamoyl phosphate <=> Oxalureate. Carbamoyl phosphate + Oxamate <=> Orthophosphate + Oxalureate (R02937, EC 2.1.3.5). Catalysed by oxamate carbamoyltransferase: KPNJ1_02722.
L-Fucose <=> L-Fuculose (R03163, EC 5.3.1.25, 5.3.1.3). Catalysed by L-fucose/D-arabinose isomerase: KPNJ1_01076.
L-Fuculose <=> L-Fuculose 1-phosphate. ATP + L-Fuculose <=> ADP + L-Fuculose 1-phosphate (R03241, EC 2.7.1.51). Catalysed by L-fuculokinase: KPNJ1_01075.
L-Fuculose 1-phosphate <=> (S)-Lactaldehyde + Glycerone phosphate. L-Fuculose 1-phosphate <=> Glycerone phosphate + (S)-Lactaldehyde (R02262, EC 4.1.2.17). Catalysed by L-fuculose-phosphate aldolase: KPNJ1_01081.
D-Fructose <=> D-Fructose 1-phosphate. Protein N(pi)-phospho-L-histidine + D-Fructose <=> Protein histidine + D-Fructose 1-phosphate (R03232, EC 2.7.1.202). Catalysed by fructose PTS system EIIA component: KPNJ1_02752; fructose PTS system EIIBC or EIIC component: KPNJ1_00607, KPNJ1_01757.
2-Carboxy-2,5-dihydro-5-oxofuran-2-acetate <=> 3-Carboxy-cis,cis-muconate (R03307, EC 5.5.1.2). Catalysed by 3-carboxy-cis,cis-muconate cycloisomerase: KPNJ1_02942.
2-Carboxy-2,5-dihydro-5-oxofuran-2-acetate <=> 2-Oxo-2,3-dihydrofuran-5-acetate. 2-Carboxy-2,5-dihydro-5-oxofuran-2-acetate <=> 2-Oxo-2,3-dihydrofuran-5-acetate + CO2 (R03470, EC 4.1.1.44). Catalysed by 4-carboxymuconolactone decarboxylase: KPNJ1_00921, KPNJ1_02846, KPNJ1_02940, KPNJ1_05359.
D-Allulose 6-phosphate <=> D-Fructose 6-phosphate (R09031, EC 5.1.3.-). Catalysed by D-allulose-6-phosphate 3-epimerase: KPNJ1_02751, KPNJ1_02785.
Geraniol <=> Geranial. Geraniol + NADP+ <=> Geranial + NADPH + H+ (R03581, EC 1.1.1.183). Catalysed by alcohol/geraniol dehydrogenase (NADP+): KPNJ1_04923.
7-Methyl-3-oxo-6-octenoyl-CoA <=> 5-Methylhex-4-enoyl-CoA + Acetyl-CoA. 7-Methyl-3-oxo-6-octenoyl-CoA + CoA <=> 5-Methylhex-4-enoyl-CoA + Acetyl-CoA (R08091, EC 2.3.1.16). Catalysed by acetyl-CoA acyltransferase: KPNJ1_01613, KPNJ1_05255.
(2E)-5-Methylhexa-2,4-dienoyl-CoA <=> 3-Hydroxy-5-methylhex-4-enoyl-CoA. (2E)-5-Methylhexa-2,4-dienoyl-CoA + H2O <=> 3-Hydroxy-5-methylhex-4-enoyl-CoA (R08093, EC 4.2.1.17). Catalysed by enoyl-CoA hydratase: KPNJ1_03023; 3-hydroxyacyl-CoA dehydrogenase / enoyl-CoA hydratase / 3-hydroxybutyryl-CoA epimerase: KPNJ1_01615; 3-hydroxyacyl-CoA dehydrogenase / enoyl-CoA hydratase / 3-hydroxybutyryl-CoA epimerase / enoyl-CoA isomerase: KPNJ1_05254.
3-Hydroxy-5-methylhex-4-enoyl-CoA <=> 5-Methyl-3-oxo-4-hexenoyl-CoA. 3-Hydroxy-5-methylhex-4-enoyl-CoA + NAD+ <=> 5-Methyl-3-oxo-4-hexenoyl-CoA + NADH + H+ (R08094, EC 1.1.1.35). Catalysed by 3-hydroxyacyl-CoA dehydrogenase / enoyl-CoA hydratase / 3-hydroxybutyryl-CoA epimerase: KPNJ1_01615; 3-hydroxyacyl-CoA dehydrogenase / enoyl-CoA hydratase / 3-hydroxybutyryl-CoA epimerase / enoyl-CoA isomerase: KPNJ1_05254.
5-Methyl-3-oxo-4-hexenoyl-CoA <=> 3-Methylcrotonyl-CoA. 5-Methyl-3-oxo-4-hexenoyl-CoA + CoA <=> 3-Methylcrotonyl-CoA + Acetyl-CoA (R08095, EC 2.3.1.16). Catalysed by acetyl-CoA acyltransferase: KPNJ1_01613, KPNJ1_05255.
2-Aminoethylphosphonate <=> Phosphonoacetaldehyde. 2-Aminoethylphosphonate + Pyruvate <=> Phosphonoacetaldehyde + L-Alanine (R04152, EC 2.6.1.37). Catalysed by 2-aminoethylphosphonate-pyruvate transaminase: KPNJ1_00045.
O-Phospho-L-serine <=> 3-Phosphonooxypyruvate. O-Phospho-L-serine + 2-Oxoglutarate <=> 3-Phosphonooxypyruvate + L-Glutamate (R04173, EC 2.6.1.52). Catalysed by phosphoserine aminotransferase: KPNJ1_03588.
2,3,4,5-Tetrahydrodipicolinate <=> (2S,4S)-4-Hydroxy-2,3,4,5-tetrahydrodipicolinate. 2,3,4,5-Tetrahydrodipicolinate + NAD+ + H2O <=> (2S,4S)-4-Hydroxy-2,3,4,5-tetrahydrodipicolinate + NADH + H+ (R04198, EC 1.17.1.8). Catalysed by 4-hydroxy-tetrahydrodipicolinate reductase: KPNJ1_04705.
2,3,4,5-Tetrahydrodipicolinate <=> (2S,4S)-4-Hydroxy-2,3,4,5-tetrahydrodipicolinate. 2,3,4,5-Tetrahydrodipicolinate + NADP+ + H2O <=> (2S,4S)-4-Hydroxy-2,3,4,5-tetrahydrodipicolinate + NADPH + H+ (R04199, EC 1.17.1.8). Catalysed by 4-hydroxy-tetrahydrodipicolinate reductase: KPNJ1_04705.
3-Chloro-cis,cis-muconate <=> Protoanemonin. 3-Chloro-cis,cis-muconate <=> Protoanemonin + Hydrochloric acid + CO2 (R05390, EC 5.5.1.1). Catalysed by muconate cycloisomerase: KPNJ1_02602.
Protoanemonin <=> cis-Acetylacrylate. Protoanemonin + H2O <=> cis-Acetylacrylate (R05510, EC 3.1.1.45). Catalysed by carboxymethylenebutenolidase: KPNJ1_00747, KPNJ1_05269.
2,3,4,5-Tetrahydrodipicolinate <=> N-Succinyl-2-L-amino-6-oxoheptanedioate. Succinyl-CoA + 2,3,4,5-Tetrahydrodipicolinate + H2O <=> CoA + N-Succinyl-2-L-amino-6-oxoheptanedioate (R04365, EC 2.3.1.117). Catalysed by 2,3,4,5-tetrahydropyridine-2,6-dicarboxylate N-succinyltransferase: KPNJ1_04541.
N-Succinyl-LL-2,6-diaminoheptanedioate <=> N-Succinyl-2-L-amino-6-oxoheptanedioate. N-Succinyl-LL-2,6-diaminoheptanedioate + 2-Oxoglutarate <=> N-Succinyl-2-L-amino-6-oxoheptanedioate + L-Glutamate (R04475, EC 2.6.1.17). Catalysed by acetylornithine/N-succinyldiaminopimelate aminotransferase: KPNJ1_00392.
(1E,3E)-4-Hydroxybuta-1,3-diene-1,2,4-tricarboxylate <=> (1E)-4-Oxobut-1-ene-1,2,4-tricarboxylate. (1E)-4-Oxobut-1-ene-1,2,4-tricarboxylate <=> (1E,3E)-4-Hydroxybuta-1,3-diene-1,2,4-tricarboxylate (R07839, EC 5.3.2.8). Catalysed by 4-oxalomesaconate tautomerase: KPNJ1_00063.
cis-4-Carboxymethylenebut-2-en-4-olide <=> 2-Maleylacetate. cis-4-Carboxymethylenebut-2-en-4-olide + H2O <=> 2-Maleylacetate (R03893, EC 3.1.1.45). Catalysed by carboxymethylenebutenolidase: KPNJ1_00747, KPNJ1_05269.
4-Methylmuconolactone <=> 3-Methyl-cis,cis-hexadienedioate (R05300, EC 5.5.1.1). Catalysed by muconate cycloisomerase: KPNJ1_02602.
trans-3-Chloro-2-propene-1-ol <=> trans-3-Chloroallyl aldehyde. trans-3-Chloro-2-propene-1-ol + NAD+ <=> trans-3-Chloroallyl aldehyde + NADH + H+ (R05233, EC 1.1.1.1). Catalysed by alcohol dehydrogenase: KPNJ1_05391; S-(hydroxymethyl)glutathione dehydrogenase / alcohol dehydrogenase: KPNJ1_02518; acetaldehyde dehydrogenase / alcohol dehydrogenase: KPNJ1_02248; alcohol dehydrogenase, propanol-preferring: KPNJ1_02625.
cis-3-Chloro-2-propene-1-ol <=> cis-3-Chloroallyl aldehyde. cis-3-Chloro-2-propene-1-ol + NAD+ <=> cis-3-Chloroallyl aldehyde + NADH + H+ (R05234, EC 1.1.1.1). Catalysed by alcohol dehydrogenase: KPNJ1_05391; S-(hydroxymethyl)glutathione dehydrogenase / alcohol dehydrogenase: KPNJ1_02518; acetaldehyde dehydrogenase / alcohol dehydrogenase: KPNJ1_02248; alcohol dehydrogenase, propanol-preferring: KPNJ1_02625.
Phenylacetaldehyde <=> Phenylacetic acid. Phenylacetaldehyde + NAD+ + H2O <=> Phenylacetic acid + NADH + H+ (R02536, EC 1.2.1.39). Catalysed by phenylacetaldehyde dehydrogenase: KPNJ1_03034, KPNJ1_04064.
Benzoylacetyl-CoA <=> Benzoyl-CoA. Benzoylacetyl-CoA + CoA <=> Benzoyl-CoA + Acetyl-CoA (R05506, EC 2.3.1.16). Catalysed by acetyl-CoA acyltransferase: KPNJ1_01613, KPNJ1_05255.
3-(2,3-Dihydroxyphenyl)propanoate <=> 2-Hydroxy-6-oxonona-2,4-diene-1,9-dioate. 3-(2,3-Dihydroxyphenyl)propanoate + Oxygen <=> 2-Hydroxy-6-oxonona-2,4-diene-1,9-dioate (R04376, EC 1.13.11.16). Catalysed by 2,3-dihydroxyphenylpropionate 1,2-dioxygenase: KPNJ1_02341.
3-(3-Hydroxyphenyl)propanoic acid <=> 3-(2,3-Dihydroxyphenyl)propanoate. 3-(3-Hydroxyphenyl)propanoic acid + Oxygen + NADH + H+ <=> 3-(2,3-Dihydroxyphenyl)propanoate + H2O + NAD+ (R06786, EC 1.14.13.127). Catalysed by 3-(3-hydroxy-phenyl)propionate hydroxylase: KPNJ1_02340.
Phenylpropanoate <=> cis-3-(Carboxy-ethyl)-3,5-cyclo-hexadiene-1,2-diol. Phenylpropanoate + Oxygen + NADH + H+ <=> cis-3-(Carboxy-ethyl)-3,5-cyclo-hexadiene-1,2-diol + NAD+ (R06782, EC 1.14.12.19). Catalysed by 3-phenylpropionate/trans-cinnamate dioxygenase ferredoxin reductase component: KPNJ1_00868.
4-Chlorocatechol <=> 3-Chloro-cis,cis-muconate. 4-Chlorocatechol + Oxygen <=> 3-Chloro-cis,cis-muconate (R04258, EC 1.13.11.1). Catalysed by catechol 1,2-dioxygenase: KPNJ1_02604.
Lactoyl-CoA <=> (S)-Lactate. Lactoyl-CoA + Acetate <=> (S)-Lactate + Acetyl-CoA (R05508, EC 2.8.3.1). Catalysed by propionate CoA-transferase: KPNJ1_02790.
cis-2-Chloro-4-carboxymethylenebut-2-en-1,4-olide <=> 2-Chloromaleylacetate. cis-2-Chloro-4-carboxymethylenebut-2-en-1,4-olide + H2O <=> 2-Chloromaleylacetate (R05511, EC 3.1.1.45). Catalysed by carboxymethylenebutenolidase: KPNJ1_00747, KPNJ1_05269.
trans-4-Carboxymethylenebut-2-en-4-olide <=> 2-Maleylacetate. trans-4-Carboxymethylenebut-2-en-4-olide + H2O <=> 2-Maleylacetate (R06838, EC 3.1.1.45). Catalysed by carboxymethylenebutenolidase: KPNJ1_00747, KPNJ1_05269.
D-Mannonate <=> 2-Dehydro-3-deoxy-D-gluconate. D-Mannonate <=> 2-Dehydro-3-deoxy-D-gluconate + H2O (R05606, EC 4.2.1.8). Catalysed by mannonate dehydratase: KPNJ1_00531, KPNJ1_01749.
2,5-Dichloro-carboxymethylenebut-2-en-4-olide <=> 2,5-Dichloro-4-oxohex-2-enedioate. 2,5-Dichloro-carboxymethylenebut-2-en-4-olide + H2O <=> 2,5-Dichloro-4-oxohex-2-enedioate (R06835, EC 3.1.1.45). Catalysed by carboxymethylenebutenolidase: KPNJ1_00747, KPNJ1_05269.
1-Hydroxymethylnaphthalene <=> 1-Naphthaldehyde. 1-Hydroxymethylnaphthalene + NAD+ <=> 1-Naphthaldehyde + NADH + H+ (R06917, EC 1.1.1.1). Catalysed by alcohol dehydrogenase: KPNJ1_05391; S-(hydroxymethyl)glutathione dehydrogenase / alcohol dehydrogenase: KPNJ1_02518; acetaldehyde dehydrogenase / alcohol dehydrogenase: KPNJ1_02248; alcohol dehydrogenase, propanol-preferring: KPNJ1_02625.
(2-Naphthyl)methanol <=> 2-Naphthaldehyde. (2-Naphthyl)methanol + NAD+ <=> 2-Naphthaldehyde + NADH + H+ (R06927, EC 1.1.1.1). Catalysed by alcohol dehydrogenase: KPNJ1_05391; S-(hydroxymethyl)glutathione dehydrogenase / alcohol dehydrogenase: KPNJ1_02518; acetaldehyde dehydrogenase / alcohol dehydrogenase: KPNJ1_02248; alcohol dehydrogenase, propanol-preferring: KPNJ1_02625.
Trinitrotoluene <=> 4-Hydroxylamino-2,6-dinitrotoluene. Trinitrotoluene + 2 NADPH + 2 H+ <=> 4-Hydroxylamino-2,6-dinitrotoluene + 2 NADP+ + H2O (R08014, EC 1.-.-.-). Catalysed by nitroreductase / dihydropteridine reductase: KPNJ1_04033; N-ethylmaleimide reductase: KPNJ1_02479.
Trinitrotoluene <=> 4-Hydroxylamino-2,6-dinitrotoluene. Trinitrotoluene + 2 NADH + 2 H+ <=> 4-Hydroxylamino-2,6-dinitrotoluene + 2 NAD+ + H2O (R08017, EC 1.-.-.-). Catalysed by nitroreductase / dihydropteridine reductase: KPNJ1_04033; N-ethylmaleimide reductase: KPNJ1_02479.
Trinitrotoluene <=> 2-Hydroxylamino-4,6-dinitrotoluene. Trinitrotoluene + 2 NADH + 2 H+ <=> 2-Hydroxylamino-4,6-dinitrotoluene + 2 NAD+ + H2O (R08042, EC 1.-.-.-). Catalysed by nitroreductase / dihydropteridine reductase: KPNJ1_04033; N-ethylmaleimide reductase: KPNJ1_02479.
Nerol <=> cis-Citral. Nerol + NADP+ <=> cis-Citral + NADPH + H+ (R08083, EC 1.1.1.183). Catalysed by alcohol/geraniol dehydrogenase (NADP+): KPNJ1_04923.
2-Fluorobenzoate <=> 2-Fluorocyclohexadiene-cis,cis-1,2-diol-1-carboxylate. 2-Fluorobenzoate + NADH + H+ + Oxygen <=> 2-Fluorocyclohexadiene-cis,cis-1,2-diol-1-carboxylate + NAD+ (R08100, EC 1.14.12.10). Catalysed by benzoate/toluate 1,2-dioxygenase subunit alpha: KPNJ1_02605; benzoate/toluate 1,2-dioxygenase subunit beta: KPNJ1_02606; benzoate/toluate 1,2-dioxygenase reductase component: KPNJ1_02607.
2-Fluorobenzoate <=> 6-Fluorocyclohexadiene-cis,cis-1,2-diol-1-carboxylate. 2-Fluorobenzoate + NADH + H+ + Oxygen <=> 6-Fluorocyclohexadiene-cis,cis-1,2-diol-1-carboxylate + NAD+ (R08101, EC 1.14.12.10). Catalysed by benzoate/toluate 1,2-dioxygenase subunit alpha: KPNJ1_02605; benzoate/toluate 1,2-dioxygenase subunit beta: KPNJ1_02606; benzoate/toluate 1,2-dioxygenase reductase component: KPNJ1_02607.
3-Fluorocatechol <=> 2-Fluoro-cis,cis-muconate. 3-Fluorocatechol + Oxygen <=> 2-Fluoro-cis,cis-muconate (R08114, EC 1.13.11.1). Catalysed by catechol 1,2-dioxygenase: KPNJ1_02604.
5-Fluoromuconolactone <=> 2-Maleylacetate. 5-Fluoromuconolactone + H2O <=> 2-Maleylacetate + Hydrofluoric acid (R08120, EC 3.1.1.45). Catalysed by carboxymethylenebutenolidase: KPNJ1_00747, KPNJ1_05269.
4-Fluorocatechol <=> 3-Fluoro-cis,cis-muconate. 4-Fluorocatechol + Oxygen <=> 3-Fluoro-cis,cis-muconate (R08115, EC 1.13.11.1). Catalysed by catechol 1,2-dioxygenase: KPNJ1_02604.
3-Fluoro-cis,cis-muconate <=> 4-Fluoromuconolactone (R08116, EC 5.5.1.1). Catalysed by muconate cycloisomerase: KPNJ1_02602.
4-Fluoromuconolactone <=> 2-Maleylacetate. 4-Fluoromuconolactone + H2O <=> 2-Maleylacetate + Hydrofluoric acid (R08121, EC 3.1.1.45). Catalysed by carboxymethylenebutenolidase: KPNJ1_00747, KPNJ1_05269.
3-Fluorobenzoate <=> 3-Fluorocyclohexadiene-cis,cis-1,2-diol-1-carboxylate. 3-Fluorobenzoate + NADH + Oxygen + H+ <=> 3-Fluorocyclohexadiene-cis,cis-1,2-diol-1-carboxylate + NAD+ (R08108, EC 1.14.12.10). Catalysed by benzoate/toluate 1,2-dioxygenase subunit alpha: KPNJ1_02605; benzoate/toluate 1,2-dioxygenase subunit beta: KPNJ1_02606; benzoate/toluate 1,2-dioxygenase reductase component: KPNJ1_02607.
3-Fluorocyclohexadiene-cis,cis-1,2-diol-1-carboxylate <=> 3-Fluorocatechol. 3-Fluorocyclohexadiene-cis,cis-1,2-diol-1-carboxylate + NAD+ <=> 3-Fluorocatechol + NADH + CO2 + H+ (R08111, EC 1.3.1.25). Catalysed by dihydroxycyclohexadiene carboxylate dehydrogenase: KPNJ1_02608.
3-Fluorobenzoate <=> 5-Fluorocyclohexadiene-cis,cis-1,2-diol-1-carboxylate. 3-Fluorobenzoate + NADH + H+ + Oxygen <=> 5-Fluorocyclohexadiene-cis,cis-1,2-diol-1-carboxylate + NAD+ (R08109, EC 1.14.12.10). Catalysed by benzoate/toluate 1,2-dioxygenase subunit alpha: KPNJ1_02605; benzoate/toluate 1,2-dioxygenase subunit beta: KPNJ1_02606; benzoate/toluate 1,2-dioxygenase reductase component: KPNJ1_02607.
5-Fluorocyclohexadiene-cis,cis-1,2-diol-1-carboxylate <=> 4-Fluorocatechol. 5-Fluorocyclohexadiene-cis,cis-1,2-diol-1-carboxylate + NAD+ <=> 4-Fluorocatechol + NADH + CO2 + H+ (R08112, EC 1.3.1.25). Catalysed by dihydroxycyclohexadiene carboxylate dehydrogenase: KPNJ1_02608.
4-Fluorobenzoate <=> 4-Fluorocyclohexadiene-cis,cis-1,2-diol-1-carboxylate. 4-Fluorobenzoate + NADH + H+ + Oxygen <=> 4-Fluorocyclohexadiene-cis,cis-1,2-diol-1-carboxylate + NAD+ (R08110, EC 1.14.12.10). Catalysed by benzoate/toluate 1,2-dioxygenase subunit alpha: KPNJ1_02605; benzoate/toluate 1,2-dioxygenase subunit beta: KPNJ1_02606; benzoate/toluate 1,2-dioxygenase reductase component: KPNJ1_02607.
4-Fluorocyclohexadiene-cis,cis-1,2-diol-1-carboxylate <=> 4-Fluorocatechol. 4-Fluorocyclohexadiene-cis,cis-1,2-diol-1-carboxylate + NAD+ <=> 4-Fluorocatechol + NADH + CO2 + H+ (R08113, EC 1.3.1.25). Catalysed by dihydroxycyclohexadiene carboxylate dehydrogenase: KPNJ1_02608.
Tetrachlorocatechol <=> Tetrachloro-cis,cis-muconate. Tetrachlorocatechol + Oxygen <=> Tetrachloro-cis,cis-muconate (R09134, EC 1.13.11.1). Catalysed by catechol 1,2-dioxygenase: KPNJ1_02604.
2,3,5-Trichlorodienelactone <=> 2,3,5-Trichloromaleylacetate. 2,3,5-Trichlorodienelactone + H2O <=> 2,3,5-Trichloromaleylacetate (R09136, EC 3.1.1.45). Catalysed by carboxymethylenebutenolidase: KPNJ1_00747, KPNJ1_05269.
3-Chloro-2-methyldienelactone <=> 3-Chloro-2-methylmaleylacetate. 3-Chloro-2-methyldienelactone + H2O <=> 3-Chloro-2-methylmaleylacetate (R09220, EC 3.1.1.45). Catalysed by carboxymethylenebutenolidase: KPNJ1_00747, KPNJ1_05269.
2-Chloro-5-methyl-cis-dienelactone <=> 2-Chloro-5-methylmaleylacetate. 2-Chloro-5-methyl-cis-dienelactone + H2O <=> 2-Chloro-5-methylmaleylacetate (R09222, EC 3.1.1.45). Catalysed by carboxymethylenebutenolidase: KPNJ1_00747, KPNJ1_05269.
Gallate <=> 1,2,3-Trihydroxybenzene. Gallate <=> 1,2,3-Trihydroxybenzene + CO2 (R03247, EC 4.1.1.59). Catalysed by gallate decarboxylase subunit C: KPNJ1_03367.
Gallate <=> (1E)-4-Oxobut-1-ene-1,2,4-tricarboxylate. Gallate + Oxygen <=> (1E)-4-Oxobut-1-ene-1,2,4-tricarboxylate (R09565, EC 1.13.11.57). Catalysed by gallate dioxygenase: KPNJ1_00059.
Ethanol <=> Acetaldehyde. Ethanol + Ubiquinone <=> Acetaldehyde + Ubiquinol (R09479, EC 1.1.5.5). Catalysed by alcohol dehydrogenase (quinone), cytochrome c subunit: KPNJ1_02385.
1D-chiro-Inositol <=> 1-Keto-D-chiro-inositol. 1D-chiro-Inositol + NAD+ <=> 1-Keto-D-chiro-inositol + NADH + H+ (R09951, EC 1.1.1.369). Catalysed by myo-inositol 2-dehydrogenase / D-chiro-inositol 1-dehydrogenase: KPNJ1_04105, KPNJ1_04931.
1-Keto-D-chiro-inositol <=> 2,4,6/3,5-Pentahydroxycyclohexanone (R09952, EC 5.3.99.11). Catalysed by 2-keto-myo-inositol isomerase: KPNJ1_04944.
Methanesulfonic acid <=> Sulfite. Methanesulfonic acid + Reduced FMN + Oxygen <=> FMN + Sulfite + H2O + Formaldehyde (R10206, EC 1.14.14.34, 1.14.14.5). Catalysed by FMN reductase: KPNJ1_03552; alkanesulfonate monooxygenase: KPNJ1_01086, KPNJ1_02351, KPNJ1_03554.
2,6-Dihydroxybenzoate <=> Resorcinol. 2,6-Dihydroxybenzoate <=> Resorcinol + CO2 (R11353, EC 4.1.1.103). Catalysed by gamma-resorcylate decarboxylase: KPNJ1_05316.
Oxamate <=> Ammonia + Oxalate. Oxamate + H2O <=> Oxalate + Ammonia (R11617, EC 3.5.1.126). Catalysed by oxamate amidohydrolase: KPNJ1_02724.
3,24-Dioxocholest-4-en-26-oyl-CoA <=> 3-Oxochol-4-en-24-oyl-CoA. 3,24-Dioxocholest-4-en-26-oyl-CoA + CoA <=> 3-Oxochol-4-en-24-oyl-CoA + Propanoyl-CoA (R13467, EC 2.3.1.16). Catalysed by acetyl-CoA acyltransferase: KPNJ1_01613, KPNJ1_05255.
3,22-Dioxochol-4-en-24-oyl-CoA <=> 3-Oxopregnene-20-carboxyl-CoA. 3,22-Dioxochol-4-en-24-oyl-CoA + CoA <=> 3-Oxopregnene-20-carboxyl-CoA + Acetyl-CoA (R13471, EC 2.3.1.16). Catalysed by acetyl-CoA acyltransferase: KPNJ1_01613, KPNJ1_05255.
3-[(3aS,4S,5R,7aS)-5-Hydroxy-7a-methyl-1-oxooctahydro-1H-inden-4-yl]-3-oxopropanoyl-CoA <=> (3aS,4S,5R,7aS)-5-Hydroxy-7a-methyl-1-oxooctahydro-1H-indene-4-carboxyl-CoA + Acetyl-CoA. 3-[(3aS,4S,5R,7aS)-5-Hydroxy-7a-methyl-1-oxooctahydro-1H-inden-4-yl]-3-oxopropanoyl-CoA + CoA <=> (3aS,4S,5R,7aS)-5-Hydroxy-7a-methyl-1-oxooctahydro-1H-indene-4-carboxyl-CoA + Acetyl-CoA (R13479, EC 2.3.1.16). Catalysed by acetyl-CoA acyltransferase: KPNJ1_01613, KPNJ1_05255.
9-Carboxy-6-methyl-3,7-dioxononanoyl-CoA <=> 7-Carboxy-4-methyl-5-oxoheptanoyl-CoA. 9-Carboxy-6-methyl-3,7-dioxononanoyl-CoA + CoA <=> 7-Carboxy-4-methyl-5-oxoheptanoyl-CoA + Acetyl-CoA (R13483, EC 2.3.1.16). Catalysed by acetyl-CoA acyltransferase: KPNJ1_01613, KPNJ1_05255.

## Other genes on the map
KPNJ1_01074: L-fucose mutarotase [K02431; EC 5.1.3.29]
KPNJ1_01425: Ferredoxin, 2Fe-2s [K04755]
KPNJ1_00989: Pectin degradation protein KDGF [K26933; EC 4.2.99.25]

The pathway described above: Microbial metabolism in diverse environments - Klebsiella pneumoniae 30660/NJST258_1
KEGG pathway kpa01120

## Modules complete in this genome
Pentose phosphate pathway (Pentose phosphate cycle) (M00004)
Pentose phosphate pathway, oxidative phase, glucose-6P => ribulose-5P (M00006)
Pentose phosphate pathway, non-oxidative phase, fructose-6P => ribose-5P (M00007)
Entner-Doudoroff pathway, glucose-6P => glyceraldehyde-3P + pyruvate (M00008)
Assimilatory sulfate reduction, sulfate => H2S (M00176)
Homoprotocatechuate degradation, homoprotocatechuate => 2-oxohept-3-enedioate (M00533)
Trans-cinnamate degradation, trans-cinnamate => acetyl-CoA (M00545)
Ascorbate degradation, ascorbate => D-xylulose-5P (M00550)
Assimilatory nitrate reduction, nitrate => ammonia (M00531)
Dissimilatory nitrate reduction, nitrate => ammonia (M00530)
Benzoate degradation, benzoate => catechol / methylbenzoate => methylcatechol (M00551)
Catechol ortho-cleavage, catechol => 3-oxoadipate (M00568)
Galacturonate degradation, bacteria, galacturonate => pyruvate + glyceraldehyde-3P (M00631)
Phosphate acetyltransferase-acetate kinase pathway, acetyl-CoA => acetate (M00579)
CAM (Crassulacean acid metabolism), dark (M00168)
Phenylacetate degradation, phenylaxetate => acetyl-CoA/succinyl-CoA (M00878)
Lysine degradation, bacteria, L-lysine => succinate (M00956)
